A KEGG organism pathway
Organism: Streptococcus thermophilus JIM 8232 (Prokaryotes > Bacteria > Bacilli > Streptococcus)
Derived from the reference map by orthology, which does not show that the pathway is active here.

Reaction sequence 1
(1) 5-Phospho-alpha-D-ribose 1-diphosphate <=> 1-(5-Phospho-D-ribosyl)-ATP. 1-(5-Phospho-D-ribosyl)-ATP + Diphosphate <=> ATP + 5-Phospho-alpha-D-ribose 1-diphosphate (R01071, EC 2.4.2.17). Catalysed by ATP phosphoribosyltransferase: hisG (STH8232_1446); ATP phosphoribosyltransferase regulatory subunit: hisZ (STH8232_1447).
(2) 1-(5-Phospho-D-ribosyl)-ATP => Phosphoribosyl-AMP. 1-(5-Phospho-D-ribosyl)-ATP + H2O <=> Phosphoribosyl-AMP + Diphosphate (R04035, EC 3.6.1.31). Catalysed by phosphoribosyl-ATP pyrophosphohydrolase: hisE (STH8232_1439).
(3) Phosphoribosyl-AMP => 5-(5-Phospho-D-ribosylaminoformimino)-1-(5-phosphoribosyl)-imidazole-4-carboxamide. Phosphoribosyl-AMP + H2O <=> 5-(5-Phospho-D-ribosylaminoformimino)-1-(5-phosphoribosyl)-imidazole-4-carboxamide (R04037, EC 3.5.4.19). Catalysed by phosphoribosyl-AMP cyclohydrolase: hisI (STH8232_1440).
(4) 5-(5-Phospho-D-ribosylaminoformimino)-1-(5-phosphoribosyl)-imidazole-4-carboxamide <=> N-(5'-Phospho-D-1'-ribulosylformimino)-5-amino-1-(5''-phospho-D-ribosyl)-4-imidazolecarboxamide (R04640, EC 5.3.1.16). Catalysed by phosphoribosylformimino-5-aminoimidazole carboxamide ribotide isomerase: hisA (STH8232_1442).
(5) N-(5'-Phospho-D-1'-ribulosylformimino)-5-amino-1-(5''-phospho-D-ribosyl)-4-imidazolecarboxamide => D-erythro-1-(Imidazol-4-yl)glycerol 3-phosphate. N-(5'-Phospho-D-1'-ribulosylformimino)-5-amino-1-(5''-phospho-D-ribosyl)-4-imidazolecarboxamide + L-Glutamine <=> D-erythro-1-(Imidazol-4-yl)glycerol 3-phosphate + 1-(5'-Phosphoribosyl)-5-amino-4-imidazolecarboxamide + L-Glutamate (R04558, EC 4.3.2.10). Catalysed by imidazole glycerol-phosphate synthase subunit HisF: hisF (STH8232_1441); imidazole glycerol-phosphate synthase subunit HisH: hisH (STH8232_1443).
(6) D-erythro-1-(Imidazol-4-yl)glycerol 3-phosphate => 3-(Imidazol-4-yl)-2-oxopropyl phosphate. D-erythro-1-(Imidazol-4-yl)glycerol 3-phosphate <=> 3-(Imidazol-4-yl)-2-oxopropyl phosphate + H2O (R03457, EC 4.2.1.19). Catalysed by imidazoleglycerol-phosphate dehydratase: hisB (STH8232_1444).
(7) 3-(Imidazol-4-yl)-2-oxopropyl phosphate <=> L-Histidinol phosphate. L-Histidinol phosphate + 2-Oxoglutarate <=> 3-(Imidazol-4-yl)-2-oxopropyl phosphate + L-Glutamate (R03243, EC 2.6.1.9). Catalysed by histidinol-phosphate aminotransferase: hisC (STH8232_1448).
(8) L-Histidinol phosphate => L-Histidinol. L-Histidinol phosphate + H2O <=> L-Histidinol + Orthophosphate (R03013, EC 3.1.3.15). Catalysed by histidinol-phosphatase (PHP family): STH8232_1456.
(9) L-Histidinol => L-Histidinal. L-Histidinol + NAD+ <=> L-Histidinal + NADH + H+ (R03012, EC 1.1.1.23). Catalysed by histidinol dehydrogenase: hisD (STH8232_1445).
(10) L-Histidinal => L-Histidine. L-Histidinal + H2O + NAD+ <=> L-Histidine + NADH + H+ (R01163, EC 1.1.1.23). Catalysed by histidinol dehydrogenase: hisD.

Compounds on the reference map, across all species
L-Glutamate; 2-Oxoglutarate; L-Aspartate; 5-Phospho-alpha-D-ribose 1-diphosphate; L-Histidine; Carnosine; Histamine; N-Formimino-L-glutamate; Urocanate; L-Histidinol; N-Formyl-L-aspartate; N-Formyl-L-glutamate; L-Histidinol phosphate; N(pi)-Methyl-L-histidine; beta-Alanyl-N(pi)-methyl-L-histidine; 3-(Imidazol-4-yl)-2-oxopropyl phosphate; L-Histidinal; 1-(5-Phospho-D-ribosyl)-ATP; Phosphoribosyl-AMP; Imidazole-4-acetate; Imidazol-5-yl-pyruvate; N-Formimino-L-aspartate; 4-Imidazolone-5-propanoate; 1-(5-Phosphoribosyl)imidazole-4-acetate; D-erythro-1-(Imidazol-4-yl)glycerol 3-phosphate; 1-(5'-Phosphoribosyl)-5-amino-4-imidazolecarboxamide; 5-(5-Phospho-D-ribosylaminoformimino)-1-(5-phosphoribosyl)-imidazole-4-carboxamide; N-(5'-Phospho-D-1'-ribulosylformimino)-5-amino-1-(5''-phospho-D-ribosyl)-4-imidazolecarboxamide; N-Methylhistamine; Imidazole-4-acetaldehyde; (1-Ribosylimidazole)-4-acetate; 4-Imidazolone-5-acetate; 4-(beta-Acetylaminoethyl)imidazole; Hydantoin-5-propionate; Imidazole lactate; Ergothioneine; Thiourocanic acid; 4-Oxoglutaramate; Hercynine; Methylimidazole acetaldehyde; Methylimidazoleacetic acid; N-Carbamyl-L-glutamate; Isoglutamine; Formylisoglutamine; Dihydrourocanate; S-(Hercyn-2-yl)-L-cysteine S-oxide; gamma-L-Glutamyl-S-(hercyn-2-yl)-L-cysteine S-oxide

The pathway described above: Histidine metabolism - Streptococcus thermophilus JIM 8232
KEGG pathway stu00340
Class: Metabolism > Amino acid metabolism

Modules complete in this genome
- Histidine biosynthesis, PRPP => histidine (M00026)

Related pathways
- Pentose phosphate pathway; Purine metabolism; Alanine, aspartate and glutamate metabolism
